Shewanella_baltica_S32_bc27__testmultiplegenomes_RAST_fbamodel_SEED_model (TheMEMOLab/SalmonMicrobialGenomeAtlas_SMGA): Alanine, aspartate and glutamate metabolism
Organism: Shewanella baltica
21 reactions and 37 genes.
The model file names no subsystems; reactions are grouped by the subsystem or pathway that their identifiers have in BiGG, VMH, KEGG or MetaCyc, so a group may be only a fragment of its pathway.

- H2O + NADP + 4-Oxobutanoate => NADPH + Succinate + 2 H+ in the cytosol_0. Succinate-semialdehyde:NADP+ oxidoreductase (EC 1.2.1.16, 1.2.1.79), encoded by Shewanella_baltica_S32_bc27__testmultiplegenomes.RAST.CDS.1174.
- L-Alanine + Glyoxalate <=> Pyruvate + Glycine in the cytosol_0. L-Alanine:glyoxylate aminotransferase (EC 2.6.1.44), encoded by Shewanella_baltica_S32_bc27__testmultiplegenomes.RAST.CDS.4105.
- 2-Oxoglutarate + L-Alanine <=> Pyruvate + L-Glutamate in the cytosol_0. L-Alanine:2-oxoglutarate aminotransferase (EC 2.6.1.2), encoded by Shewanella_baltica_S32_bc27__testmultiplegenomes.RAST.CDS.2115.
- H2O + NAD + L-Alanine <=> NADH + NH3 + Pyruvate + H+ in the cytosol_0. L-Alanine:NAD+ oxidoreductase (deaminating) (EC 1.4.1.1), encoded by Shewanella_baltica_S32_bc27__testmultiplegenomes.RAST.CDS.2267.
- L-Glutamine + D-fructose-6-phosphate <=> L-Glutamate + D-Glucosamine phosphate in the cytosol_0. L glutamine D fructose 6 phosphate isomerase deaminating (EC 2.6.1.16), encoded by Shewanella_baltica_S32_bc27__testmultiplegenomes.RAST.CDS.4466.
- H2O + NAD + L-Glutamate <=> NADH + NH3 + 2-Oxoglutarate + H+ in the cytosol_0. L-Glutamate:NAD+ oxidoreductase (deaminating) (EC 1.4.1.2, 1.4.1.3, 1.4.1.4), encoded by Shewanella_baltica_S32_bc27__testmultiplegenomes.RAST.CDS.2538.
- H2O + NADP + L-Glutamate <=> NADPH + NH3 + 2-Oxoglutarate + H+ in the cytosol_0. L-Glutamate:NADP+ oxidoreductase (deaminating) (EC 1.4.1.3, 1.4.1.4), encoded by (Shewanella_baltica_S32_bc27__testmultiplegenomes.RAST.CDS.285 or Shewanella_baltica_S32_bc27__testmultiplegenomes.RAST.CDS.4153 or Shewanella_baltica_S32_bc27__testmultiplegenomes.RAST.CDS.738 or Shewanella_baltica_S32_bc27__testmultiplegenomes.RAST.CDS.1696 or Shewanella_baltica_S32_bc27__testmultiplegenomes.RAST.CDS.4152 or Shewanella_baltica_S32_bc27__testmultiplegenomes.RAST.CDS.1218 or Shewanella_baltica_S32_bc27__testmultiplegenomes.RAST.CDS.3149 or Shewanella_baltica_S32_bc27__testmultiplegenomes.RAST.CDS.4248 or Shewanella_baltica_S32_bc27__testmultiplegenomes.RAST.CDS.378 or Shewanella_baltica_S32_bc27__testmultiplegenomes.RAST.CDS.3488) or Shewanella_baltica_S32_bc27__testmultiplegenomes.RAST.CDS.1217.
- 2-Oxoglutarate + L-Aspartate <=> L-Glutamate + Oxaloacetate in the cytosol_0. L-Aspartate:2-oxoglutarate aminotransferase (EC 2.6.1.1), encoded by Shewanella_baltica_S32_bc27__testmultiplegenomes.RAST.CDS.2139 or (Shewanella_baltica_S32_bc27__testmultiplegenomes.RAST.CDS.2475 or Shewanella_baltica_S32_bc27__testmultiplegenomes.RAST.CDS.2376 or Shewanella_baltica_S32_bc27__testmultiplegenomes.RAST.CDS.2139 or Shewanella_baltica_S32_bc27__testmultiplegenomes.RAST.CDS.983).
- ATP + NH3 + L-Glutamate => ADP + Phosphate + L-Glutamine + H+ in the cytosol_0. L-Glutamate:ammonia ligase (ADP-forming) (EC 6.3.1.2), encoded by Shewanella_baltica_S32_bc27__testmultiplegenomes.RAST.CDS.322 or Shewanella_baltica_S32_bc27__testmultiplegenomes.RAST.CDS.2118.
- H2O + ATP + L-Aspartate + L-Glutamine => PPi + AMP + L-Glutamate + 2 H+ + L-Asparagine in the cytosol_0. L-aspartate:L-glutamine amido-ligase (AMP-forming) (EC 6.3.5.4), encoded by Shewanella_baltica_S32_bc27__testmultiplegenomes.RAST.CDS.1754.
- L-Glutamate + H+ => CO2 + GABA in the cytosol_0. L glutamate 1 carboxy lyase 4 aminobutanoate forming (EC 4.1.1.15), encoded by Shewanella_baltica_S32_bc27__testmultiplegenomes.RAST.CDS.1603.
- NADP + 2 L-Glutamate <=> NADPH + 2-Oxoglutarate + L-Glutamine + H+ in the cytosol_0. L-Glutamate:NADP+ oxidoreductase (transaminating) (EC 1.4.1.13), encoded by Shewanella_baltica_S32_bc27__testmultiplegenomes.RAST.CDS.1217 and (Shewanella_baltica_S32_bc27__testmultiplegenomes.RAST.CDS.3149 or Shewanella_baltica_S32_bc27__testmultiplegenomes.RAST.CDS.1218 or Shewanella_baltica_S32_bc27__testmultiplegenomes.RAST.CDS.4248 or Shewanella_baltica_S32_bc27__testmultiplegenomes.RAST.CDS.3488 or Shewanella_baltica_S32_bc27__testmultiplegenomes.RAST.CDS.378 or Shewanella_baltica_S32_bc27__testmultiplegenomes.RAST.CDS.738 or Shewanella_baltica_S32_bc27__testmultiplegenomes.RAST.CDS.285 or Shewanella_baltica_S32_bc27__testmultiplegenomes.RAST.CDS.4153 or Shewanella_baltica_S32_bc27__testmultiplegenomes.RAST.CDS.1696 or Shewanella_baltica_S32_bc27__testmultiplegenomes.RAST.CDS.4152).
- H2O + L-Glutamine => NH3 + L-Glutamate in the cytosol_0. L-Glutamine amidohydrolase (EC 3.5.1.2, 3.5.1.38, 6.3.5.4), encoded by Shewanella_baltica_S32_bc27__testmultiplegenomes.RAST.CDS.1343 or Shewanella_baltica_S32_bc27__testmultiplegenomes.RAST.CDS.3495 or Shewanella_baltica_S32_bc27__testmultiplegenomes.RAST.CDS.3496.
- H2O + L-Asparagine => NH3 + L-Aspartate in the cytosol_0. L-Asparagine amidohydrolase (EC 3.5.1.1, 3.5.1.38), encoded by Shewanella_baltica_S32_bc27__testmultiplegenomes.RAST.CDS.2390 or Shewanella_baltica_S32_bc27__testmultiplegenomes.RAST.CDS.3844.
- H2O + O2 + L-Aspartate => NH3 + H2O2 + Oxaloacetate in the cytosol_0. L-Aspartic acid:oxygen oxidoreductase (deaminating) (EC 1.4.3.16, 1.4.3.2), encoded by Shewanella_baltica_S32_bc27__testmultiplegenomes.RAST.CDS.1234.
- ATP + L-Aspartate + Citrulline => PPi + AMP + 2 H+ + L-Argininosuccinate in the cytosol_0. L-Citrulline:L-aspartate ligase (AMP-forming) (EC 6.3.4.5), encoded by Shewanella_baltica_S32_bc27__testmultiplegenomes.RAST.CDS.4195.
- L-Argininosuccinate <=> L-Arginine + Fumarate in the cytosol_0. 2 Nomega L argininosuccinate arginine lyase fumarate forming (EC 4.3.2.1), encoded by Shewanella_baltica_S32_bc27__testmultiplegenomes.RAST.CDS.4194.
- L-Aspartate <=> NH3 + Fumarate in the cytosol_0. L-Aspartate ammonia-lyase (EC 3.5.1.38, 4.3.1.1), encoded by Shewanella_baltica_S32_bc27__testmultiplegenomes.RAST.CDS.3845.
- H2O + NAD + 4-Oxobutanoate => NADH + Succinate + 2 H+ in the cytosol_0. Succinate-semialdehyde:NAD+ oxidoreductase (EC 1.2.1.16, 1.2.1.24), encoded by Shewanella_baltica_S32_bc27__testmultiplegenomes.RAST.CDS.978.
- H2O + 2 ATP + CO2 + NH3 => 2 ADP + Phosphate + 3 H+ + Carbamoylphosphate in the cytosol_0. Carbon dioxide ammonia ligase ADP forming carbamate phosphorylating (EC 6.3.4.16, 6.3.4.16-), encoded by Shewanella_baltica_S32_bc27__testmultiplegenomes.RAST.CDS.3322.
- 2 H2O + NADP + 1-Pyrroline-5-carboxylate => NADPH + L-Glutamate + H+ in the cytosol_0. S 1 pyrroline 5 carboxylate NADP plus oxidoreductase (EC 1.5.1.12), encoded by Shewanella_baltica_S32_bc27__testmultiplegenomes.RAST.CDS.866.

Genes: Shewanella_baltica_S32_bc27__testmultiplegenomes.RAST.CDS.1174, Shewanella_baltica_S32_bc27__testmultiplegenomes.RAST.CDS.1234, Shewanella_baltica_S32_bc27__testmultiplegenomes.RAST.CDS.1754, Shewanella_baltica_S32_bc27__testmultiplegenomes.RAST.CDS.2115, Shewanella_baltica_S32_bc27__testmultiplegenomes.RAST.CDS.4194, Shewanella_baltica_S32_bc27__testmultiplegenomes.RAST.CDS.4105, Shewanella_baltica_S32_bc27__testmultiplegenomes.RAST.CDS.4466, Shewanella_baltica_S32_bc27__testmultiplegenomes.RAST.CDS.2538, Shewanella_baltica_S32_bc27__testmultiplegenomes.RAST.CDS.978, Shewanella_baltica_S32_bc27__testmultiplegenomes.RAST.CDS.322, Shewanella_baltica_S32_bc27__testmultiplegenomes.RAST.CDS.2118, Shewanella_baltica_S32_bc27__testmultiplegenomes.RAST.CDS.3322, Shewanella_baltica_S32_bc27__testmultiplegenomes.RAST.CDS.1343, Shewanella_baltica_S32_bc27__testmultiplegenomes.RAST.CDS.3495, Shewanella_baltica_S32_bc27__testmultiplegenomes.RAST.CDS.3496, Shewanella_baltica_S32_bc27__testmultiplegenomes.RAST.CDS.285, Shewanella_baltica_S32_bc27__testmultiplegenomes.RAST.CDS.4153, Shewanella_baltica_S32_bc27__testmultiplegenomes.RAST.CDS.738, Shewanella_baltica_S32_bc27__testmultiplegenomes.RAST.CDS.1696, Shewanella_baltica_S32_bc27__testmultiplegenomes.RAST.CDS.4152, Shewanella_baltica_S32_bc27__testmultiplegenomes.RAST.CDS.1218, Shewanella_baltica_S32_bc27__testmultiplegenomes.RAST.CDS.3149, Shewanella_baltica_S32_bc27__testmultiplegenomes.RAST.CDS.4248, Shewanella_baltica_S32_bc27__testmultiplegenomes.RAST.CDS.378, Shewanella_baltica_S32_bc27__testmultiplegenomes.RAST.CDS.3488, Shewanella_baltica_S32_bc27__testmultiplegenomes.RAST.CDS.1217, Shewanella_baltica_S32_bc27__testmultiplegenomes.RAST.CDS.2267, Shewanella_baltica_S32_bc27__testmultiplegenomes.RAST.CDS.2139, Shewanella_baltica_S32_bc27__testmultiplegenomes.RAST.CDS.2475, Shewanella_baltica_S32_bc27__testmultiplegenomes.RAST.CDS.2376, Shewanella_baltica_S32_bc27__testmultiplegenomes.RAST.CDS.983, Shewanella_baltica_S32_bc27__testmultiplegenomes.RAST.CDS.1603, Shewanella_baltica_S32_bc27__testmultiplegenomes.RAST.CDS.4195, Shewanella_baltica_S32_bc27__testmultiplegenomes.RAST.CDS.2390, Shewanella_baltica_S32_bc27__testmultiplegenomes.RAST.CDS.3844, Shewanella_baltica_S32_bc27__testmultiplegenomes.RAST.CDS.3845, Shewanella_baltica_S32_bc27__testmultiplegenomes.RAST.CDS.866